One subsystem of Path2Models BMID000000140852, a genome-scale metabolic model of Methanocaldococcus vulcanius (strain ATCC 700851 / DSM 12094 / M7): 10 reactions and 12 genes.
The model assigns no subsystems; reactions are grouped by the KEGG pathway of their KEGG reaction, so a group may be only a fragment of its pathway. Arrows are two-way because the pipeline did not curate directions.

1. alpha-D-Glucose 6-phosphate ketol-isomerase, EC 5.3.1.9
   beta-D-fructofuranose 6-phosphate(2-) <-> alpha-D-glucose 6-phosphate(2-)  (intracellular)
   Genes: pgi [Metvu_0785] or MetaCyc_GHFP_796_MONOMER
   KEGG R02740

2. ATP:alpha-D-glucose 6-phosphotransferase, EC 2.7.1.1, 2.7.1.2
   H(+) + alpha-D-glucose 6-phosphate(2-) + ADP <-> ATP + alpha-D-glucose  (intracellular)
   Genes: pfkC [Metvu_0786]
   KEGG R01786

3. alpha-D-Glucose 6-phosphate phosphohydrolase, EC 3.1.3.9
   H2O + alpha-D-glucose 6-phosphate(2-) <-> phosphate + alpha-D-glucose  (intracellular)
   Genes: pfkC [Metvu_0786]
   KEGG R01788

4. alpha-D-Glucose 1-phosphate 1,6-phosphomutase, EC 5.4.2.10, 5.4.2.2, 5.4.2.5, 5.4.2.6, 5.4.2.8
   alpha-D-glucose 6-phosphate(2-) <-> alpha-D-glucose 1-phosphate(2-)  (intracellular)
   Genes: MetaCyc_GHFP_1455_MONOMER
   KEGG R00959

5. UTP:alpha-D-glucose-1-phosphate uridylyltransferase, EC 2.7.7.9
   H(+) + diphosphate(3-) + UDP-D-glucose(2-) <-> H(+) + UTP (3-) + alpha-D-glucose 1-phosphate(2-)  (intracellular)
   Genes: galU [Metvu_1410] or MetaCyc_GHFP_1427_MONOMER
   KEGG R00289

6. 1,4-alpha-D-Glucan:orthophosphate alpha-D-glucosyltransferase, EC 2.4.1.1
   linear maltodextrin + alpha-D-glucose 1-phosphate(2-) <-> starch + phosphate  (intracellular)
   Genes: glgP [Metvu_1413]
   KEGG R02111, R06185

7. 1,4-alpha-D-Glucan glucanohydrolase, EC 3.2.1.1
   starch <-> starch + H2O  (intracellular)
   Genes: METVU_RS03815 [Metvu_0780]
   KEGG R02108, R06209

8. UDP-glucose:NAD+ 6-oxidoreductase, EC 1.1.1.22
   H2O + UDP-D-glucose(2-) + 2 NAD(+) <-> 3 H(+) + 2 NADH(2-) + UDP-alpha-D-glucuronate(3-)  (intracellular)
   Genes: METVU_RS00290 [Metvu_0061] or MetaCyc_GHFP_61_MONOMER
   KEGG R00286

9. 1,4-(1,3;1,4)-beta-D-Glucan 4-glucanohydrolase, EC 3.2.1.4, 3.2.1.91
   H2O + Cellulose <-> cellobiose + Cellulose  (intracellular)
   Genes: METVU_RS04830 [Metvu_0989]
   KEGG R02886

10. ADP-glucose:1,4-alpha-D-glucan 4-alpha-D-glucosyltransferase, EC 2.4.1.21
   linear maltodextrin + ADP <-> ADP-D-glucose + linear maltodextrin  (intracellular)
   Genes: METVU_RS03835 [Metvu_0784]
   KEGG R02421, R06049

Subsystem: Starch and sucrose metabolism